Cardiolipin Biosynthesis CL(i-12:0/19:0/20:0/23:0) (SMP0710172)

Organism: Rattus norvegicus
Category: Metabolite Pathway / Metabolic
Propagated by homology from SMP0245454

Description:
Cardiolipin (CL) is an important component of the inner mitochondrial membrane where it constitutes about 20% of the total lipid composition. It is essential for the optimal function of numerous enzymes that are involved in mitochondrial energy metabolism (Wikipedia). Cardiolipin biosynthesis occurs mainly in the mitochondria, but there also exists an alternative synthesis route for CDP-diacylglycerol that takes place in the endoplasmic reticulum. This second route may supplement this pathway. All membrane-localized enzymes are coloured dark green in the image. First, dihydroxyacetone phosphate (or glycerone phosphate) from glycolysis is used by the cytosolic enzyme glycerol-3-phosphate dehydrogenase [NAD(+)] to synthesize sn-glycerol 3-phosphate. Second, the mitochondrial outer membrane enzyme glycerol-3-phosphate acyltransferase esterifies an acyl-group to the sn-1 position of sn-glycerol 3-phosphate to form 1-acyl-sn-glycerol 3-phosphate (lysophosphatidic acid or LPA). Third, the enzyme 1-acyl-sn-glycerol-3-phosphate acyltransferase converts LPA into phosphatidic acid (PA or 1,2-diacyl-sn-glycerol 3-phosphate) by esterifying an acyl-group to the sn-2 position of the glycerol backbone. PA is then transferred to the inner mitochondrial membrane to continue cardiolipin synthesis. Fourth, magnesium-dependent phosphatidate cytidylyltransferase catalyzes the conversion of PA into CDP-diacylglycerol. Fifth, CDP-diacylglycerol--glycerol-3-phosphate 3-phosphatidyltransferase synthesizes phosphatidylglycerophosphate (PGP). Sixth, phosphatidylglycerophosphatase and protein-tyrosine phosphatase dephosphorylates PGP to form phosphatidylglycerol (PG). Last, cardiolipin synthase catalyzes the synthesis of cardiolipin by transferring a phosphatidyl group from a second CDP-diacylglycerol to PG. It requires a divalent metal cation cofactor.

References:
PMID 15057822, PMID 22673903, PMID 15489334, PMID 15632090